Ribosome - Cupriavidus necator H16
KEGG pathway reh03010
Organism: Cupriavidus necator H16 (Prokaryotes > Bacteria > Betaproteobacteria > Cupriavidus)
Genes are placed on KEGG's reference pathway by orthology. The organism may not use every step.
Class: Genetic Information Processing > Translation

Genes
rrsA (H16_A1659): 16S ribosomal RNA [K01977]
rrsB (H16_A3306): 16S ribosomal RNA [K01977]
rrsC (H16_A3513): 16S ribosomal RNA [K01977]
rrsD (H16_B0151): 16S ribosomal RNA [K01977]
rrsE (H16_B0769): 16S ribosomal RNA [K01977]
rrlA (H16_A1660): 23S ribosomal RNA [K01980]
rrlB (H16_A3303): 23S ribosomal RNA [K01980]
rrlC (H16_A3510): 23S ribosomal RNA [K01980]
rrlD (H16_B0154): 23S ribosomal RNA [K01980]
rrlE (H16_B0772): 23S ribosomal RNA [K01980]
rrfA (H16_A1661): 5S ribosomal RNA [K01985]
rrfB (H16_A3302): 5S ribosomal RNA [K01985]
rrfC (H16_A3509): 5S ribosomal RNA [K01985]
rrfD (H16_B0155): 5S ribosomal RNA [K01985]
rrfE (H16_B0773): 5S ribosomal RNA [K01985]
rplA (H16_A3500): large subunit ribosomal protein L1 [K02863]
rplJ (H16_A3499): large subunit ribosomal protein L10 [K02864]
rplK (H16_A3501): large subunit ribosomal protein L11 [K02867]
rplM (H16_A0482): large subunit ribosomal protein L13 [K02871]
rplN (H16_A3474): large subunit ribosomal protein L14 [K02874]
rplO (H16_A3465): large subunit ribosomal protein L15 [K02876]
rplP (H16_A3477): large subunit ribosomal protein L16 [K02878]
rplQ (H16_A3457): large subunit ribosomal protein L17 [K02879]
rplR (H16_A3468): large subunit ribosomal protein L18 [K02881]
rplS (H16_A0897): large subunit ribosomal protein L19 [K02884]
rplB (H16_A3481): large subunit ribosomal protein L2 [K02886]
rplT (H16_A1342): large subunit ribosomal protein L20 [K02887]
rplU (H16_A3252): large subunit ribosomal protein L21 [K02888]
rplV (H16_A3479): large subunit ribosomal protein L22 [K02890]
rplW (H16_A3482): large subunit ribosomal protein L23 [K02892]
rplX (H16_A3473): large subunit ribosomal protein L24 [K02895]
rplY (H16_A0371): large subunit ribosomal protein L25 [K02897]
rpmA (H16_A3251): large subunit ribosomal protein L27 [K02899]
rpmB (H16_A3034): large subunit ribosomal protein L28 [K02902]
rpmC (H16_A3476): large subunit ribosomal protein L29 [K02904]
rplC (H16_A3484): large subunit ribosomal protein L3 [K02906]
rpmD (H16_A3466): large subunit ribosomal protein L30 [K02907]
rpmE (H16_A2397): large subunit ribosomal protein L31 [K02909]
rpmF (H16_A2571): large subunit ribosomal protein L32 [K02911]
rpmG (H16_A3035): large subunit ribosomal protein L33 [K02913]
rpmH (H16_A3747): large subunit ribosomal protein L34 [K02914]
rpmI (H16_A1341): large subunit ribosomal protein L35 [K02916]
rpmJ (H16_A3462): large subunit ribosomal protein L36 [K02919]
rplD (H16_A3483): large subunit ribosomal protein L4 [K02926]
rplE (H16_A3472): large subunit ribosomal protein L5 [K02931]
rplF (H16_A3469): large subunit ribosomal protein L6 [K02933]
rplL (H16_A3498): large subunit ribosomal protein L7/L12 [K02935]
rplI (H16_A2276): large subunit ribosomal protein L9 [K02939]
rpsA (H16_A0798): small subunit ribosomal protein S1 [K02945]
rpsJ (H16_A3490): small subunit ribosomal protein S10 [K02946]
rpsK (H16_A3460): small subunit ribosomal protein S11 [K02948]
rpsL (H16_A3494): small subunit ribosomal protein S12 [K02950]
rpsM (H16_A3461): small subunit ribosomal protein S13 [K02952]
rpsN (H16_A3471): small subunit ribosomal protein S14 [K02954]
rpsO (H16_A1044): small subunit ribosomal protein S15 [K02956]
rpsP (H16_A0894): small subunit ribosomal protein S16 [K02959]
rpsQ (H16_A3475): small subunit ribosomal protein S17 [K02961]
rpsR (H16_A2277): small subunit ribosomal protein S18 [K02963]
rpsS (H16_A3480): small subunit ribosomal protein S19 [K02965]
rpsB (H16_A2055): small subunit ribosomal protein S2 [K02967]
rpsT (H16_A3065): small subunit ribosomal protein S20 [K02968]
rpsU1 (H16_A2601): small subunit ribosomal protein S21 [K02970]
rpsU2 (H16_A2728): small subunit ribosomal protein S21 [K02970]
rpsC (H16_A3478): small subunit ribosomal protein S3 [K02982]
rpsD (H16_A3459): small subunit ribosomal protein S4 [K02986]
rpsE (H16_A3467): small subunit ribosomal protein S5 [K02988]
rpsF (H16_A2279): small subunit ribosomal protein S6 [K02990]
rpsG (H16_A3493): small subunit ribosomal protein S7 [K02992]
rpsH (H16_A3470): small subunit ribosomal protein S8 [K02994]
rpsI (H16_A0483): small subunit ribosomal protein S9 [K02996]
